Citrate cycle (TCA cycle) in Lactococcus lactis subsp. cremoris (strain MG1363)
Subsystem of Path2Models BMID000000141511, a genome-scale metabolic model of Lactococcus lactis subsp. cremoris (strain MG1363). It holds 18 reactions and 14 genes.
The model assigns no subsystems; reactions are grouped by the KEGG pathway of their KEGG reaction, so a group may be only a fragment of its pathway. Arrows are two-way because the pipeline did not curate directions.

reaction | equation | compartment | EC | gene rule | PMID
oxalosuccinate carboxy-lyase (2-oxoglutarate-forming) | H(+) + oxalatosuccinate(3-) <-> CO(2) + 2-oxoglutarate | intracellular | 1.1.1.41, 1.1.1.42, 4.1.1.- | llmg_0637 | -
Isocitrate:NAD+ oxidoreductase (decarboxylating) | NAD(+) + isocitrate(3-) <-> NADH(2-) + CO(2) + 2-oxoglutarate | intracellular | 1.1.1.286, 1.1.1.41 | llmg_0637 | -
2-oxoglutarate:ferredoxin oxidoreductase (decarboxylating) | 2 H(+) + CO(2) + 2 reduced ferredoxin + succinyl-CoA(5-) <-> CoA + 2 oxidized ferredoxin + 2-oxoglutarate | intracellular | 1.2.7.3 | llmg_0071 | -
R00621 | 2 H(+) + 2-oxoglutarate + Thiamine diphosphate <-> CO(2) + 3-Carboxy-1-hydroxypropyl-ThPP | intracellular | 1.2.4.2 | llmg_0071 | -
R03316 | [Dihydrolipoyllysine-residue succinyltransferase] S-succinyldihydrolipoyllysine + Thiamine diphosphate <-> 3-Carboxy-1-hydroxypropyl-ThPP + Enzyme N6-(lipoyl)lysine | intracellular | 1.2.4.2 | llmg_0071 | -
R03270 | H(+) + [Dihydrolipoyllysine-residue acetyltransferase] S-acetyldihydrolipoyllysine + Thiamine diphosphate <-> 2-Hydroxyethyl-ThPP + Enzyme N6-(lipoyl)lysine | intracellular | 1.2.4.1 | llmg_0073 or llmg_0074 or llmg_0071 or llmg_0072 | -
pyruvate:thiamin diphosphate acetaldehydetransferase (decarboxylating) | H(+) + H(+) + pyruvate + Thiamine diphosphate <-> CO(2) + 2-Hydroxyethyl-ThPP | intracellular | 1.2.4.1, 2.2.1.6, 4.1.1.1 | llmg_0073 or llmg_0074 or llmg_1278 or llmg_1279 or llmg_1309 or llmg_0071 or llmg_0072 | -
pyruvate:ferredoxin 2-oxidoreductase (CoA-acetylating) | H(+) + CO(2) + reduced ferredoxin + acetyl-CoA(4-) <-> CoA + oxidized ferredoxin + pyruvate | intracellular | 1.2.7.-, 1.2.7.1 | llmg_0071 or llmg_0072 or llmg_0073 or llmg_0074 or llmg_0629 or llmg_0447 | -
Pyruvate:carbon-dioxide ligase (ADP-forming) | pyruvate + ATP + bicarbonate <-> H(+) + oxaloacetate + ADP + phosphate | intracellular | 6.4.1.1 | llmg_0634 | -
acetyl-CoA:oxaloacetate C-acetyltransferase (thioester-hydrolysing) | H2O + acetyl-CoA(4-) + oxaloacetate <-> H(+) + CoA + citrate | intracellular | 2.3.3.1, 2.3.3.3, 4.1.3.7 | llmg_0635 | -
citrate hydro-lyase (cis-aconitate-forming) | H2O + cis-aconitate(3-) <-> citrate | intracellular | 4.2.1.3, 4.2.1.4 | llmg_0636 | -
acetyl-CoA:oxaloacetate C-acetyltransferase [(pro-S)-carboxymethyl-forming, ADP-phosphorylating] | CoA + citrate + ATP <-> acetyl-CoA(4-) + oxaloacetate + ADP + phosphate | intracellular | 2.3.3.8, 4.1.3.6 | llmg_0635 | -
acetyl-CoA:enzyme N6-(dihydrolipoyl)lysine S-acetyltransferase | dihydrolipoylprotein + acetyl-CoA(4-) <-> CoA + [Dihydrolipoyllysine-residue acetyltransferase] S-acetyldihydrolipoyllysine | intracellular | 2.3.1.12 | llmg_0072 or llmg_0071 or llmg_0073 or llmg_0074 | -
enzyme N6-(dihydrolipoyl)lysine:NAD+ oxidoreductase | H(+) + NADH(2-) + Enzyme N6-(lipoyl)lysine <-> dihydrolipoylprotein + NAD(+) | intracellular | 1.8.1.4 | llmg_0071 or llmg_0072 or llmg_0073 or llmg_0074 | -
succinyl-CoA:enzyme N6-(dihydrolipoyl)lysine S-succinyltransferase | dihydrolipoylprotein + succinyl-CoA(5-) <-> CoA + [Dihydrolipoyllysine-residue succinyltransferase] S-succinyldihydrolipoyllysine | intracellular | 2.3.1.61 | llmg_0071 | -
Isocitrate:NADP+ oxidoreductase | H(+) + oxalatosuccinate(3-) + NADPH <-> NADP(+) + isocitrate(3-) | intracellular | 1.1.1.42 | llmg_0637 | -
isocitrate hydro-lyase (cis-aconitate-forming) | H2O + cis-aconitate(3-) <-> isocitrate(3-) | intracellular | 4.2.1.3 | llmg_0636 | -
Succinate:ubiquinone oxidoreductase | succinate(2-) + Ubiquinone <-> Ubiquinol + fumarate(2-) | intracellular | 1.3.5.1 | llmg_1441 | -